Fatty acid synthesis in Pseudomonas fluorescens Q8r1 96
Subsystem of AGORA2 Pseudomonas fluorescens Q8r1 96, a genome-scale metabolic model of Pseudomonas fluorescens Q8r1 96, version 2.01. It holds 126 reactions and 34 genes.
Reactions are grouped by the subsystem they have in other AGORA2 strains.

reaction | equation | compartment | EC | gene rule | PMID
2-methylpropionyl-ACPmalonyl-[acyl-carrier-protein] C-acyltransferase (decarboxylating) | 2-methylpropionyl-ACP,isobutyryl-ACP + H+ + Malonyl-[acyl-carrier protein] → 4-methyl-3-oxo-pentanoyl-ACP + acyl carrier protein + CO2 | cytoplasm | 2.3.1.41 | (PFLQ8_RS20755 or PFLQ8_RS21130) and (PFLQ8_RS08310 or PFLQ8_RS13195) | -
4-methyl-3-oxo-pentanoyl-ACPNADP+ oxidoreductase | 4-methyl-3-oxo-pentanoyl-ACP + H+ + NADPH ⇌ 4-methyl-3-hydroxy-pentanoyl-ACP + NADP+ | cytoplasm | 1.1.1.100 | PFLQ8_RS17505 or PFLQ8_RS16705 or PFLQ8_RS13310 or PFLQ8_RS26500 or PFLQ8_RS11150 or PFLQ8_RS28695 or PFLQ8_RS24805 or PFLQ8_RS08300 or PFLQ8_RS06615 or PFLQ8_RS12525 or PFLQ8_RS13955 | -
3-methylbutanoyl-ACPmalonyl-[acyl-carrier-protein] C-acyltransferase (decarboxylating) | 3-methylbutanoyl-ACP,isovaleryl-ACP + H+ + Malonyl-[acyl-carrier protein] → 5-methyl-3-oxo-hexanoyl-ACP + acyl carrier protein + CO2 | cytoplasm | 2.3.1.41 | (PFLQ8_RS08310 or PFLQ8_RS13195) and (PFLQ8_RS21130 or PFLQ8_RS20755) | -
5-methyl-3-oxo-hexanoyl-ACPNADP+ oxidoreductase | 5-methyl-3-oxo-hexanoyl-ACP + H+ + NADPH ⇌ 5-methyl-3-hydroxy-hexanoyl-ACP + NADP+ | cytoplasm | 1.1.1.100 | PFLQ8_RS13310 or PFLQ8_RS16705 or PFLQ8_RS26500 or PFLQ8_RS17505 or PFLQ8_RS11150 or PFLQ8_RS24805 or PFLQ8_RS28695 or PFLQ8_RS13955 or PFLQ8_RS06615 or PFLQ8_RS12525 or PFLQ8_RS08300 | -
5-methyl-3-hydroxy-hexanoyl-ACP hydro-lyase | 5-methyl-3-hydroxy-hexanoyl-ACP → 5-methyl-trans-hex-2-enoyl-ACP + H2O | cytoplasm | 4.2.1.59 | - | -
5-methyl-trans-hex-2-enoyl-ACPNAD+ oxidoreductase (A-specific) | 5-methyl-trans-hex-2-enoyl-ACP + H+ + NADH → 5-methyl-hexanoyl-ACP + NAD+ | cytoplasm | 1.3.1.9 | PFLQ8_RS12005 | -
5-methyl-hexanoyl-ACPmalonyl-[acyl-carrier-protein] C-acyltransferase (decarboxylating) | 5-methyl-hexanoyl-ACP + H+ + Malonyl-[acyl-carrier protein] → 7-methyl-3-oxo-octanoyl-ACP + acyl carrier protein + CO2 | cytoplasm | 2.3.1.41 | (PFLQ8_RS08310 or PFLQ8_RS13195) and (PFLQ8_RS20755 or PFLQ8_RS21130) | -
7-methyl-3-oxo-octanoyl-ACPNADP+ oxidoreductase | 7-methyl-3-oxo-octanoyl-ACP + H+ + NADPH ⇌ 7-methyl-3-hydroxy-octanoyl-ACP + NADP+ | cytoplasm | 1.1.1.100 | PFLQ8_RS28695 or PFLQ8_RS24805 or PFLQ8_RS12525 or PFLQ8_RS06615 or PFLQ8_RS13955 or PFLQ8_RS08300 or PFLQ8_RS13310 or PFLQ8_RS16705 or PFLQ8_RS26500 or PFLQ8_RS17505 or PFLQ8_RS11150 | -
7-methyl-3-hydroxy-octanoyl-ACP hydro-lyase | 7-methyl-3-hydroxy-octanoyl-ACP → 7-methyl-trans-oct-2-enoyl-ACP + H2O | cytoplasm | 4.2.1.59 | - | -
7-methyl-trans-oct-2-enoyl-ACPNAD+ oxidoreductase (A-specific) | 7-methyl-trans-oct-2-enoyl-ACP + H+ + NADH → 7-methyl-octanoyl-ACP + NAD+ | cytoplasm | 1.3.1.9 | PFLQ8_RS12005 | -
7-methyl-octanoyl-ACPmalonyl-[acyl-carrier-protein] C-acyltransferase (decarboxylating) | 7-methyl-octanoyl-ACP + H+ + Malonyl-[acyl-carrier protein] → 9-methyl-3-oxo-decanoyl-ACP + acyl carrier protein + CO2 | cytoplasm | 2.3.1.41 | (PFLQ8_RS13195 or PFLQ8_RS08310) and (PFLQ8_RS21130 or PFLQ8_RS20755) | -
9-methyl-3-oxo-decanoyl-ACPNADP+ oxidoreductase | 9-methyl-3-oxo-decanoyl-ACP + H+ + NADPH ⇌ 9-methyl-3-hydroxy-decanoyl-ACP + NADP+ | cytoplasm | 1.1.1.100 | PFLQ8_RS24805 or PFLQ8_RS28695 or PFLQ8_RS08300 or PFLQ8_RS13955 or PFLQ8_RS06615 or PFLQ8_RS12525 or PFLQ8_RS17505 or PFLQ8_RS13310 or PFLQ8_RS16705 or PFLQ8_RS26500 or PFLQ8_RS11150 | -
9-methyl-3-hydroxy-decanoyl-ACP hydro-lyase | 9-methyl-3-hydroxy-decanoyl-ACP → 9-methyl-trans-dec-2-enoyl-ACP + H2O | cytoplasm | 4.2.1.59 | - | -
9-methyl-trans-dec-2-enoyl-ACPNAD+ oxidoreductase (A-specific) | 9-methyl-trans-dec-2-enoyl-ACP + H+ + NADH → 9-methyl-decanoyl-ACP + NAD+ | cytoplasm | 1.3.1.9 | PFLQ8_RS12005 | -
9-methyl-decanoyl-ACPmalonyl-[acyl-carrier-protein] C-acyltransferase (decarboxylating) | 9-methyl-decanoyl-ACP + H+ + Malonyl-[acyl-carrier protein] → 11-methyl-3-oxo-dodecanoyl-ACP + acyl carrier protein + CO2 | cytoplasm | 2.3.1.41 | (PFLQ8_RS21130 or PFLQ8_RS20755) and (PFLQ8_RS13195 or PFLQ8_RS08310) | -
11-methyl-3-oxo-dodecanoyl-ACPNADP+ oxidoreductase | 11-methyl-3-oxo-dodecanoyl-ACP + H+ + NADPH ⇌ 11-methyl-3-hydroxy-dodecanoyl-ACP + NADP+ | cytoplasm | 1.1.1.100 | PFLQ8_RS16705 or PFLQ8_RS13310 or PFLQ8_RS26500 or PFLQ8_RS17505 or PFLQ8_RS11150 or PFLQ8_RS28695 or PFLQ8_RS24805 or PFLQ8_RS06615 or PFLQ8_RS12525 or PFLQ8_RS13955 or PFLQ8_RS08300 | -
11-methyl-3-hydroxy-dodecanoyl-ACP hydro-lyase | 11-methyl-3-hydroxy-dodecanoyl-ACP → 11-methyl-trans-dodec-2-enoyl-ACP + H2O | cytoplasm | 4.2.1.59 | - | -
11-methyl-trans-dodec-2-enoyl-ACPNAD+ oxidoreductase (A-specific) | 11-methyl-trans-dodec-2-enoyl-ACP + H+ + NADH → 11-methyl-dodecanoyl-ACP + NAD+ | cytoplasm | 1.3.1.9 | PFLQ8_RS12005 | -
11-methyl-dodecanoyl-ACPmalonyl-[acyl-carrier-protein] C-acyltransferase (decarboxylating) | 11-methyl-dodecanoyl-ACP + H+ + Malonyl-[acyl-carrier protein] → 13-methyl-3-oxo-tetra-decanoyl-ACP + acyl carrier protein + CO2 | cytoplasm | 2.3.1.41 | (PFLQ8_RS20755 or PFLQ8_RS21130) and (PFLQ8_RS13195 or PFLQ8_RS08310) | -
13-methyl-3-oxo-tetra-decanoyl-ACPNADP+ oxidoreductase | 13-methyl-3-oxo-tetra-decanoyl-ACP + H+ + NADPH ⇌ 13-methyl-3-hydroxy-tetra-decanoyl-ACP + NADP+ | cytoplasm | 1.1.1.100 | PFLQ8_RS28695 or PFLQ8_RS24805 or PFLQ8_RS08300 or PFLQ8_RS06615 or PFLQ8_RS12525 or PFLQ8_RS13955 or PFLQ8_RS17505 or PFLQ8_RS13310 or PFLQ8_RS16705 or PFLQ8_RS26500 or PFLQ8_RS11150 | -
13-methyl-3-hydroxy-tetra-decanoyl-ACP hydro-lyase | 13-methyl-3-hydroxy-tetra-decanoyl-ACP → 13-methyl-trans-tetra-dec-2-enoyl-ACP + H2O | cytoplasm | 4.2.1.59 | - | -
13-methyl-trans-tetra-dec-2-enoyl-ACPNAD+ oxidoreductase (A-specific) | 13-methyl-trans-tetra-dec-2-enoyl-ACP + H+ + NADH → 13-methyl-tetra-decanoyl-ACP + NAD+ | cytoplasm | 1.3.1.9 | PFLQ8_RS12005 | -
13-methyl-tetra-decanoyl-ACPmalonyl-[acyl-carrier-protein] C-acyltransferase (decarboxylating) | 13-methyl-tetra-decanoyl-ACP + H+ + Malonyl-[acyl-carrier protein] → 15-methyl-3-oxo-hexa-decanoyl-ACP + acyl carrier protein + CO2 | cytoplasm | 2.3.1.41 | (PFLQ8_RS13195 or PFLQ8_RS08310) and (PFLQ8_RS20755 or PFLQ8_RS21130) | -
15-methyl-3-oxo-hexa-decanoyl-ACPNADP+ oxidoreductase | 15-methyl-3-oxo-hexa-decanoyl-ACP + H+ + NADPH ⇌ 15-methyl-3-hydroxy-hexa-decanoyl-ACP + NADP+ | cytoplasm | 1.1.1.100 | PFLQ8_RS06615 or PFLQ8_RS12525 or PFLQ8_RS13955 or PFLQ8_RS08300 or PFLQ8_RS28695 or PFLQ8_RS24805 or PFLQ8_RS11150 or PFLQ8_RS13310 or PFLQ8_RS16705 or PFLQ8_RS26500 or PFLQ8_RS17505 | -
15-methyl-3-hydroxy-hexa-decanoyl-ACP hydro-lyase | 15-methyl-3-hydroxy-hexa-decanoyl-ACP → 15-methyl-trans-hexa-dec-2-enoyl-ACP + H2O | cytoplasm | 4.2.1.59 | - | -
15-methyl-trans-hexa-dec-2-enoyl-ACPNAD+ oxidoreductase (A-specific) | 15-methyl-trans-hexa-dec-2-enoyl-ACP + H+ + NADH → 15-methyl-hexa-decanoyl-ACP + NAD+ | cytoplasm | 1.3.1.9 | PFLQ8_RS12005 | -
4-methyl-3-oxo-hexanoyl-ACPmalonyl-[acyl-carrier-protein] C-acyltransferase (decarboxylating) | 2-methylbutanoyl-ACP,2-methylbutyryl-ACP + H+ + Malonyl-[acyl-carrier protein] → 4-methyl-3-oxo-hexanoyl-ACP + acyl carrier protein + CO2 | cytoplasm | 2.3.1.41 | (PFLQ8_RS21130 or PFLQ8_RS20755) and (PFLQ8_RS08310 or PFLQ8_RS13195) | -
4-methyl-3-oxo-hexanoyl-ACPNADP+ oxidoreductase | 4-methyl-3-oxo-hexanoyl-ACP + H+ + NADPH ⇌ 4-methyl-3-hydroxy-hexanoyl-ACP + NADP+ | cytoplasm | 1.1.1.100 | PFLQ8_RS11150 or PFLQ8_RS17505 or PFLQ8_RS13310 or PFLQ8_RS16705 or PFLQ8_RS26500 or PFLQ8_RS08300 or PFLQ8_RS13955 or PFLQ8_RS06615 or PFLQ8_RS12525 or PFLQ8_RS24805 or PFLQ8_RS28695 | -
4-methyl-3-hydroxy-hexanoyl-ACP hydro-lyase | 4-methyl-3-hydroxy-hexanoyl-ACP → 4-methyl-trans-hex-2-enoyl-ACP + H2O | cytoplasm | 4.2.1.59 | - | -
4-methyl-trans-hex-2-enoyl-ACPNAD+ oxidoreductase (A-specific) | 4-methyl-trans-hex-2-enoyl-ACP + H+ + NADH → 4-methyl-hexanoyl-ACP + NAD+ | cytoplasm | 1.3.1.9 | PFLQ8_RS12005 | -
4-methyl-hexanoyl-ACPmalonyl-[acyl-carrier-protein] C-acyltransferase (decarboxylating) | 4-methyl-hexanoyl-ACP + H+ + Malonyl-[acyl-carrier protein] → 6-methyl-3-oxo-octanoyl-ACP + acyl carrier protein + CO2 | cytoplasm | 2.3.1.41 | (PFLQ8_RS08310 or PFLQ8_RS13195) and (PFLQ8_RS20755 or PFLQ8_RS21130) | -
6-methyl-3-oxo-octanoyl-ACPNADP+ oxidoreductase | 6-methyl-3-oxo-octanoyl-ACP + H+ + NADPH ⇌ 6-methyl-3-hydroxy-octanoyl-ACP + NADP+ | cytoplasm | 1.1.1.100 | PFLQ8_RS06615 or PFLQ8_RS12525 or PFLQ8_RS13955 or PFLQ8_RS08300 or PFLQ8_RS28695 or PFLQ8_RS24805 or PFLQ8_RS11150 or PFLQ8_RS13310 or PFLQ8_RS16705 or PFLQ8_RS26500 or PFLQ8_RS17505 | -
6-methyl-3-hydroxy-octanoyl-ACP hydro-lyase | 6-methyl-3-hydroxy-octanoyl-ACP → 6-methyl-trans-oct-2-enoyl-ACP + H2O | cytoplasm | 4.2.1.59 | - | -
6-methyl-trans-oct-2-enoyl-ACPNAD+ oxidoreductase (A-specific) | 6-methyl-trans-oct-2-enoyl-ACP + H+ + NADH → 6-methyl-octanoyl-ACP + NAD+ | cytoplasm | 1.3.1.9 | PFLQ8_RS12005 | -
6-methyl-octanoyl-ACPmalonyl-[acyl-carrier-protein] C-acyltransferase (decarboxylating) | 6-methyl-octanoyl-ACP + H+ + Malonyl-[acyl-carrier protein] → 8-methyl-3-oxo-decanoyl-ACP + acyl carrier protein + CO2 | cytoplasm | 2.3.1.41 | (PFLQ8_RS20755 or PFLQ8_RS21130) and (PFLQ8_RS13195 or PFLQ8_RS08310) | -
8-methyl-3-oxo-decanoyl-ACPNADP+ oxidoreductase | 8-methyl-3-oxo-decanoyl-ACP + H+ + NADPH ⇌ 8-methyl-3-hydroxy-decanoyl-ACP + NADP+ | cytoplasm | 1.1.1.100 | PFLQ8_RS17505 or PFLQ8_RS13310 or PFLQ8_RS16705 or PFLQ8_RS26500 or PFLQ8_RS11150 or PFLQ8_RS24805 or PFLQ8_RS28695 or PFLQ8_RS08300 or PFLQ8_RS13955 or PFLQ8_RS06615 or PFLQ8_RS12525 | -
8-methyl-3-hydroxy-decanoyl-ACP hydro-lyase | 8-methyl-3-hydroxy-decanoyl-ACP → 8-methyl-trans-dec-2-enoyl-ACP + H2O | cytoplasm | 4.2.1.59 | - | -
8-methyl-trans-dec-2-enoyl-ACPNAD+ oxidoreductase (A-specific) | 8-methyl-trans-dec-2-enoyl-ACP + H+ + NADH → 8-methyl-decanoyl-ACP + NAD+ | cytoplasm | 1.3.1.9 | PFLQ8_RS12005 | -
8-methyl-decanoyl-ACPmalonyl-[acyl-carrier-protein] C-acyltransferase (decarboxylating) | 8-methyl-decanoyl-ACP + H+ + Malonyl-[acyl-carrier protein] → 10-methyl-3-oxo-dodecanoyl-ACP + acyl carrier protein + CO2 | cytoplasm | 2.3.1.41 | (PFLQ8_RS21130 or PFLQ8_RS20755) and (PFLQ8_RS08310 or PFLQ8_RS13195) | -
10-methyl-3-oxo-dodecanoyl-ACPNADP+ oxidoreductase | 10-methyl-3-oxo-dodecanoyl-ACP + H+ + NADPH ⇌ 10-methyl-3-hydroxy-dodecanoyl-ACP + NADP+ | cytoplasm | 1.1.1.100 | PFLQ8_RS16705 or PFLQ8_RS13310 or PFLQ8_RS26500 or PFLQ8_RS17505 or PFLQ8_RS11150 or PFLQ8_RS28695 or PFLQ8_RS24805 or PFLQ8_RS06615 or PFLQ8_RS12525 or PFLQ8_RS13955 or PFLQ8_RS08300 | -
10-methyl-3-hydroxy-dodecanoyl-ACP hydro-lyase | 10-methyl-3-hydroxy-dodecanoyl-ACP → 10-methyl-trans-dodec-2-enoyl-ACP + H2O | cytoplasm | 4.2.1.59 | - | -
10-methyl-trans-dodec-2-enoyl-ACPNAD+ oxidoreductase (A-specific) | 10-methyl-trans-dodec-2-enoyl-ACP + H+ + NADH → 10-methyl-dodecanoyl-ACP + NAD+ | cytoplasm | 1.3.1.9 | PFLQ8_RS12005 | -
10-methyl-dodecanoyl-ACPmalonyl-[acyl-carrier-protein] C-acyltransferase (decarboxylating) | 10-methyl-dodecanoyl-ACP + H+ + Malonyl-[acyl-carrier protein] → 12-methyl-3-oxo-tetra-decanoyl-ACP + acyl carrier protein + CO2 | cytoplasm | 2.3.1.41 | (PFLQ8_RS20755 or PFLQ8_RS21130) and (PFLQ8_RS13195 or PFLQ8_RS08310) | -
12-methyl-3-oxo-tetra-decanoyl-ACPNADP+ oxidoreductase | 12-methyl-3-oxo-tetra-decanoyl-ACP + H+ + NADPH ⇌ 12-methyl-3-hydroxy-tetra-decanoyl-ACP + NADP+ | cytoplasm | 1.1.1.100 | PFLQ8_RS24805 or PFLQ8_RS28695 or PFLQ8_RS13955 or PFLQ8_RS12525 or PFLQ8_RS06615 or PFLQ8_RS08300 or PFLQ8_RS13310 or PFLQ8_RS26500 or PFLQ8_RS16705 or PFLQ8_RS17505 or PFLQ8_RS11150 | -
12-methyl-3-hydroxy-tetra-decanoyl-ACP hydro-lyase | 12-methyl-3-hydroxy-tetra-decanoyl-ACP → 12-methyl-trans-tetra-dec-2-enoyl-ACP + H2O | cytoplasm | 4.2.1.59 | - | -
12-methyl-trans-tetra-dec-2-enoyl-ACPNAD+ oxidoreductase (A-specific) | 12-methyl-trans-tetra-dec-2-enoyl-ACP + H+ + NADH → 12-methyl-tetra-decanoyl-ACP + NAD+ | cytoplasm | 1.3.1.9 | PFLQ8_RS12005 | -
12-methyl-tetra-decanoyl-ACPmalonyl-[acyl-carrier-protein] C-acyltransferase (decarboxylating) | 12-methyl-tetra-decanoyl-ACP + H+ + Malonyl-[acyl-carrier protein] → 14-methyl-3-oxo-hexa-decanoyl-ACP + acyl carrier protein + CO2 | cytoplasm | 2.3.1.41 | (PFLQ8_RS08310 or PFLQ8_RS13195) and (PFLQ8_RS20755 or PFLQ8_RS21130) | -
14-methyl-3-oxo-hexa-decanoyl-ACPNADP+ oxidoreductase | 14-methyl-3-oxo-hexa-decanoyl-ACP + H+ + NADPH ⇌ 14-methyl-3-hydroxy-hexa-decanoyl-ACP + NADP+ | cytoplasm | 1.1.1.100 | PFLQ8_RS06615 or PFLQ8_RS12525 or PFLQ8_RS13955 or PFLQ8_RS08300 or PFLQ8_RS28695 or PFLQ8_RS24805 or PFLQ8_RS11150 or PFLQ8_RS13310 or PFLQ8_RS16705 or PFLQ8_RS26500 or PFLQ8_RS17505 | -
14-methyl-3-hydroxy-hexa-decanoyl-ACP hydro-lyase | 14-methyl-3-hydroxy-hexa-decanoyl-ACP → 14-methyl-trans-hexa-dec-2-enoyl-ACP + H2O | cytoplasm | 4.2.1.59 | - | -
14-methyl-trans-hexa-dec-2-enoyl-ACPNAD+ oxidoreductase (A-specific) | 14-methyl-trans-hexa-dec-2-enoyl-ACP + H+ + NADH → 14-methyl-hexa-decanoyl-ACP + NAD+ | cytoplasm | 1.3.1.9 | PFLQ8_RS12005 | -
10-methyl-trans-undec-2-enoyl-ACPNAD+ oxidoreductase (A-specific) | 10-methyl-trans-undec-2-enoyl-ACP + H+ + NADH → 10-methyl-undecanoyl-ACP + NAD+ | cytoplasm | 1.3.1.9 | PFLQ8_RS12005 | -
10-methyl-undecanoyl-ACPmalonyl-[acyl-carrier-protein] C-acyltransferase (decarboxylating) | 10-methyl-undecanoyl-ACP + H+ + Malonyl-[acyl-carrier protein] → 12-methyl-3-oxo-tridecanoyl-ACP + acyl carrier protein + CO2 | cytoplasm | 2.3.1.41 | (PFLQ8_RS08310 or PFLQ8_RS13195) and (PFLQ8_RS21130 or PFLQ8_RS20755) | -
12-methyl-3-oxo-tridecanoyl-ACPNADP+ oxidoreductase | 12-methyl-3-oxo-tridecanoyl-ACP + H+ + NADPH ⇌ 12-methyl-3-hydroxy-tridecanoyl-ACP + NADP+ | cytoplasm | 1.1.1.100 | PFLQ8_RS11150 or PFLQ8_RS17505 or PFLQ8_RS13310 or PFLQ8_RS16705 or PFLQ8_RS26500 or PFLQ8_RS08300 or PFLQ8_RS12525 or PFLQ8_RS06615 or PFLQ8_RS13955 or PFLQ8_RS28695 or PFLQ8_RS24805 | -
12-methyl-trans-tridec-2-enoyl-ACPNAD+ oxidoreductase (A-specific) | 12-methyl-trans-tridec-2-enoyl-ACP + H+ + NADH → 12-methyl-tridecanoyl-ACP + NAD+ | cytoplasm | 1.3.1.9 | PFLQ8_RS12005 | -
12-methyl-tridecanoyl-ACPmalonyl-[acyl-carrier-protein] C-acyltransferase (decarboxylating) | 12-methyl-tridecanoyl-ACP + H+ + Malonyl-[acyl-carrier protein] → 14-methyl-3-oxo-pentadecanoyl-ACP + acyl carrier protein + CO2 | cytoplasm | 2.3.1.41 | (PFLQ8_RS21130 or PFLQ8_RS20755) and (PFLQ8_RS08310 or PFLQ8_RS13195) | -
14-methyl-3-oxo-pentadecanoyl-ACPNADP+ oxidoreductase | 14-methyl-3-oxo-pentadecanoyl-ACP + H+ + NADPH ⇌ 14-methyl-3-hydroxy-pentadecanoyl-ACP + NADP+ | cytoplasm | 1.1.1.100 | PFLQ8_RS11150 or PFLQ8_RS13310 or PFLQ8_RS16705 or PFLQ8_RS26500 or PFLQ8_RS17505 or PFLQ8_RS06615 or PFLQ8_RS12525 or PFLQ8_RS13955 or PFLQ8_RS08300 or PFLQ8_RS28695 or PFLQ8_RS24805 | -
14-methyl-trans-pentadec-2-enoyl-ACPNAD+ oxidoreductase (A-specific) | 14-methyl-trans-pentadec-2-enoyl-ACP + H+ + NADH → 14-methyl-pentadecanoyl-ACP + NAD+ | cytoplasm | 1.3.1.9 | PFLQ8_RS12005 | -
4-methyl-trans-pent-2-enoyl-ACPNAD+ oxidoreductase (A-specific) | 4-methyl-trans-pent-2-enoyl-ACP + H+ + NADH → 4-methyl-pentanoyl-ACP + NAD+ | cytoplasm | 1.3.1.9 | PFLQ8_RS12005 | -
4-methyl-pentanoyl-ACPmalonyl-[acyl-carrier-protein] C-acyltransferase (decarboxylating) | 4-methyl-pentanoyl-ACP + H+ + Malonyl-[acyl-carrier protein] → 6-methyl-3-oxo-heptanoyl-ACP + acyl carrier protein + CO2 | cytoplasm | 2.3.1.41 | (PFLQ8_RS20755 or PFLQ8_RS21130) and (PFLQ8_RS13195 or PFLQ8_RS08310) | -
6-methyl-3-oxo-heptanoyl-ACPNADP+ oxidoreductase | 6-methyl-3-oxo-heptanoyl-ACP + H+ + NADPH ⇌ 6-methyl-3-hydroxy-heptanoyl-ACP + NADP+ | cytoplasm | 1.1.1.100 | PFLQ8_RS11150 or PFLQ8_RS17505 or PFLQ8_RS13310 or PFLQ8_RS16705 or PFLQ8_RS26500 or PFLQ8_RS08300 or PFLQ8_RS06615 or PFLQ8_RS12525 or PFLQ8_RS13955 or PFLQ8_RS28695 or PFLQ8_RS24805 | -
6-methyl-trans-hept-2-enoyl-ACPNAD+ oxidoreductase (A-specific) | 6-methyl-trans-hept-2-enoyl-ACP + H+ + NADH → 6-methyl-heptanoyl-ACP + NAD+ | cytoplasm | 1.3.1.9 | PFLQ8_RS12005 | -
6-methyl-heptanoyl-ACPmalonyl-[acyl-carrier-protein] C-acyltransferase (decarboxylating) | 6-methyl-heptanoyl-ACP + H+ + Malonyl-[acyl-carrier protein] → 8-methyl-3-oxo-nonanoyl-ACP + acyl carrier protein + CO2 | cytoplasm | 2.3.1.41 | (PFLQ8_RS08310 or PFLQ8_RS13195) and (PFLQ8_RS21130 or PFLQ8_RS20755) | -
8-methyl-3-oxo-nonanoyl-ACPNADP+ oxidoreductase | 8-methyl-3-oxo-nonanoyl-ACP + H+ + NADPH ⇌ 8-methyl-3-hydroxy-nonanoyl-ACP + NADP+ | cytoplasm | 1.1.1.100 | PFLQ8_RS08300 or PFLQ8_RS06615 or PFLQ8_RS12525 or PFLQ8_RS13955 or PFLQ8_RS28695 or PFLQ8_RS24805 or PFLQ8_RS11150 or PFLQ8_RS17505 or PFLQ8_RS13310 or PFLQ8_RS16705 or PFLQ8_RS26500 | -
8-methyl-trans-non-2-enoyl-ACPNAD+ oxidoreductase (A-specific) | 8-methyl-trans-non-2-enoyl-ACP + H+ + NADH → 8-methyl-nonanoyl-ACP + NAD+ | cytoplasm | 1.3.1.9 | PFLQ8_RS12005 | -
8-methyl-nonanoyl-ACPmalonyl-[acyl-carrier-protein] C-acyltransferase (decarboxylating) | 8-methyl-nonanoyl-ACP + H+ + Malonyl-[acyl-carrier protein] → 10-methyl-3-oxo-undecanoyl-ACP + acyl carrier protein + CO2 | cytoplasm | 2.3.1.41 | (PFLQ8_RS08310 or PFLQ8_RS13195) and (PFLQ8_RS20755 or PFLQ8_RS21130) | -
10-methyl-3-oxo-undecanoyl-ACPNADP+ oxidoreductase | 10-methyl-3-oxo-undecanoyl-ACP + H+ + NADPH ⇌ 10-methyl-3-hydroxy-undecanoyl-ACP + NADP+ | cytoplasm | 1.1.1.100 | PFLQ8_RS13310 or PFLQ8_RS16705 or PFLQ8_RS26500 or PFLQ8_RS17505 or PFLQ8_RS11150 or PFLQ8_RS24805 or PFLQ8_RS28695 or PFLQ8_RS13955 or PFLQ8_RS06615 or PFLQ8_RS12525 or PFLQ8_RS08300 | -
3-hydroxyacyl-CoA dehydratase (3-hydroxyisobutyryl-CoA) | 2-Methylprop-2-enoyl-CoA + H2O → (S)-3-Hydroxyisobutyryl-CoA | cytoplasm | 4.2.1.17 | PFLQ8_RS13850 or PFLQ8_RS21515 or PFLQ8_RS19330 or PFLQ8_RS26650 or PFLQ8_RS06090 | -
2-Methylprop-2-enoyl-CoA (2-Methylbut-2-enoyl-CoA) | 2-methylcrotonoyl-CoA(4-) + H2O ⇌ (2S,3S)-3-hydroxy-2-methylbutanoyl-CoA(4-) | cytoplasm | 4.2.1.17 | PFLQ8_RS19330 or PFLQ8_RS06090 or PFLQ8_RS26650 or PFLQ8_RS08535 or PFLQ8_RS21515 | -
3-hydroxyacyl-CoA dehydrogenase (2-Methylacetoacetyl-CoA) | (2S,3S)-3-hydroxy-2-methylbutanoyl-CoA(4-) + NAD+ ⇌ 2-methylacetoacetyl-CoA(4-) + H+ + NADH | cytoplasm | 1.1.1.35 | (PFLQ8_RS19330 or PFLQ8_RS02130 or PFLQ8_RS08535 or PFLQ8_RS26650) and (PFLQ8_RS08535 or PFLQ8_RS21515) | -
Fatty-Acid- Coenzyme A Ligase (Tetradecanoate) | ATP + CoA + tetradecanoate (n-C14:0) → AMP + Diphosphate + Tetradecanoyl-CoA (n-C14:0CoA) | cytoplasm | 6.2.1.3 | PFLQ8_RS16465 or PFLQ8_RS29840 or PFLQ8_RS21965 or PFLQ8_RS15470 or PFLQ8_RS16040 or PFLQ8_RS19730 or PFLQ8_RS16475 or PFLQ8_RS21970 or PFLQ8_RS16455 | -
C160 Fatty Acid Activation | ATP + CoA + Hexadecanoate (n-C16:0) → AMP + Palmitoyl-CoA (n-C16:0CoA) + Diphosphate | cytoplasm | 6.2.1.3 | PFLQ8_RS29840 or PFLQ8_RS15470 or PFLQ8_RS21965 or PFLQ8_RS16040 or PFLQ8_RS16465 or PFLQ8_RS16475 or PFLQ8_RS16455 or PFLQ8_RS21970 or PFLQ8_RS19730 or PFLQ8_RS18590 | -
Fatty-Acid- Coenzyme A Ligase (Hexadecenoate) | ATP + CoA + Hexadecenoate (n-C16:1) ⇌ AMP + Hexadecenoyl-CoA (n-C16:1CoA) + Diphosphate | cytoplasm | - | PFLQ8_RS19730 or PFLQ8_RS21970 or PFLQ8_RS16455 or PFLQ8_RS16475 or PFLQ8_RS16465 or PFLQ8_RS16040 or PFLQ8_RS29840 or PFLQ8_RS21965 or PFLQ8_RS15470 | -
C180 Fatty Acid Activation | ATP + CoA + octadecanoate (n-C18:0) → AMP + Diphosphate + Stearoyl-CoA (n-C18:0CoA) | cytoplasm | 6.2.1.3 | PFLQ8_RS16465 or PFLQ8_RS16040 or PFLQ8_RS15470 or PFLQ8_RS29840 or PFLQ8_RS21965 or PFLQ8_RS19730 or PFLQ8_RS21970 or PFLQ8_RS16455 or PFLQ8_RS16475 | -
C181 Fatty Acid Activation | ATP + CoA + octadecenoate (n-C18:1) → AMP + Octadecenoyl-CoA (n-C18:1CoA) + Diphosphate | cytoplasm | 6.2.1.3 | PFLQ8_RS29840 or PFLQ8_RS21965 or PFLQ8_RS15470 or PFLQ8_RS16040 or PFLQ8_RS16465 or PFLQ8_RS16475 or PFLQ8_RS21970 or PFLQ8_RS16455 or PFLQ8_RS19730 | -
fatty-acid--CoA ligase (ANTEISO15) | ATP + CoA + Fatty acid (Anteiso-C15:0) ⇌ fa4coa,Anteiso-C15:0 CoA Anteisopentadecanoyl-CoA + AMP + Diphosphate | cytoplasm | 6.2.1.3 | PFLQ8_RS16475 or PFLQ8_RS21970 or PFLQ8_RS16455 or PFLQ8_RS19730 or PFLQ8_RS29840 or PFLQ8_RS15470 or PFLQ8_RS21965 or PFLQ8_RS16040 or PFLQ8_RS16465 | -
fatty-acid--CoA ligase (ANTEISO17) | ATP + CoA + Fatty acid (Anteiso-C17:0) ⇌ fa12coa,Anteiso-C17:0 CoA Anteisoheptadecanoyl-CoA + AMP + Diphosphate | cytoplasm | 6.2.1.3 | PFLQ8_RS16465 or PFLQ8_RS29840 or PFLQ8_RS21965 or PFLQ8_RS15470 or PFLQ8_RS16040 or PFLQ8_RS19730 or PFLQ8_RS16475 or PFLQ8_RS16455 or PFLQ8_RS21970 | -
fatty-acid--CoA ligase (ISO14) | ATP + CoA + Fatty acid (Iso-C14:0) ⇌ AMP + fa1coa,Iso-C14:0 CoA Isotetradecanoyl-CoA + Diphosphate | cytoplasm | 6.2.1.3 | PFLQ8_RS19730 or PFLQ8_RS16475 or PFLQ8_RS16455 or PFLQ8_RS21970 or PFLQ8_RS16465 or PFLQ8_RS29840 or PFLQ8_RS15470 or PFLQ8_RS21965 or PFLQ8_RS16040 | -
fatty-acid--CoA ligase (ISO15) | ATP + CoA + Fatty acid (Iso-C15:0) ⇌ AMP + fa3coa,Iso-C15:0 CoA Isopentadecanoyl-CoA + Diphosphate | cytoplasm | 6.2.1.3 | PFLQ8_RS16040 or PFLQ8_RS15470 or PFLQ8_RS29840 or PFLQ8_RS21965 or PFLQ8_RS16465 or PFLQ8_RS16455 or PFLQ8_RS21970 or PFLQ8_RS16475 or PFLQ8_RS19730 | -
fatty-acid--CoA ligase (ISO16) | ATP + CoA + Fatty acid (iso-C16:0) ⇌ AMP + fa6coa,Iso-C16:0 CoA Isohexadecanoyl-CoA + Diphosphate | cytoplasm | 6.2.1.3 | PFLQ8_RS16455 or PFLQ8_RS21970 or PFLQ8_RS16475 or PFLQ8_RS19730 or PFLQ8_RS16040 or PFLQ8_RS29840 or PFLQ8_RS21965 or PFLQ8_RS15470 or PFLQ8_RS16465 | -
fatty-acid--CoA ligase (ISO17) | ATP + CoA + Fatty acid (Iso-C17:0) ⇌ AMP + fa11coa, Iso-C17:0 CoA Isoheptadecanoyl-CoA + Diphosphate | cytoplasm | 6.2.1.3 | PFLQ8_RS16040 or PFLQ8_RS29840 or PFLQ8_RS15470 or PFLQ8_RS21965 or PFLQ8_RS16465 or PFLQ8_RS21970 or PFLQ8_RS16455 or PFLQ8_RS16475 or PFLQ8_RS19730 | -
3-hydroxyacyl-CoA dehydrogenase (acetoacetyl-CoA) | Acetoacetyl-CoA + H+ + NADH ⇌ (S)-3-hydroxybutanoyl-CoA(4-) + NAD+ | cytoplasm | 1.1.1.35 | (PFLQ8_RS19330 or PFLQ8_RS26650 or PFLQ8_RS08535 or PFLQ8_RS02130) and (PFLQ8_RS21515 or PFLQ8_RS08535) | -
3-hydroxyacyl-CoA dehydratase (3-hydroxybutanoyl-CoA) | (S)-3-hydroxybutanoyl-CoA(4-) ⇌ crotonoyl-CoA(4-) + H2O | cytoplasm | 4.2.1.17 | PFLQ8_RS19330 or PFLQ8_RS26650 or PFLQ8_RS06090 | -
3-hydroxyacyl-CoA dehydrogenase (3-oxohexanoyl-CoA) | 3-Oxohexanoyl-CoA + H+ + NADH ⇌ (S)-3-Hydroxyhexanoyl-CoA + NAD+ | cytoplasm | 1.1.1.35 | (PFLQ8_RS21515 or PFLQ8_RS08535) and (PFLQ8_RS26650 or PFLQ8_RS08535 or PFLQ8_RS02130 or PFLQ8_RS19330) | -
3-hydroxyacyl-CoA dehydrogenase (3-oxooctanoyl-CoA) | 3-Oxooctanoyl-CoA + H+ + NADH ⇌ (S)-3-Hydroxyoctanoyl-CoA + NAD+ | cytoplasm | 1.1.1.35 | (PFLQ8_RS19330 or PFLQ8_RS02130 or PFLQ8_RS26650 or PFLQ8_RS08535) and (PFLQ8_RS08535 or PFLQ8_RS21515) | -
3-hydroxyacyl-CoA dehydratase (3-hydroxyoctanoyl-CoA) | (S)-3-Hydroxyoctanoyl-CoA ⇌ H2O + trans-Oct-2-enoyl-CoA | cytoplasm | 4.2.1.17 | PFLQ8_RS06090 or PFLQ8_RS26650 or PFLQ8_RS19330 | -
3-hydroxyacyl-CoA dehydrogenase (3-oxodecanoyl-CoA) | 3-Oxodecanoyl-CoA + H+ + NADH ⇌ (S)-3-Hydroxydecanoyl-CoA + NAD+ | cytoplasm | 1.1.1.35 | (PFLQ8_RS26650 or PFLQ8_RS08535 or PFLQ8_RS02130 or PFLQ8_RS19330) and (PFLQ8_RS08535 or PFLQ8_RS21515) | -
3-hydroxyacyl-CoA dehydratase (3-hydroxydecanoyl-CoA) | (S)-3-Hydroxydecanoyl-CoA ⇌ trans-Dec-2-enoyl-CoA + H2O | cytoplasm | 4.2.1.17 | PFLQ8_RS19330 or PFLQ8_RS26650 or PFLQ8_RS06090 | -
3-hydroxyacyl-CoA dehydrogenase (3-oxododecanoyl-CoA) | 3-Oxododecanoyl-CoA + H+ + NADH ⇌ (S)-3-Hydroxydodecanoyl-CoA + NAD+ | cytoplasm | 1.1.1.35 | (PFLQ8_RS19330 or PFLQ8_RS08535 or PFLQ8_RS26650 or PFLQ8_RS02130) and (PFLQ8_RS08535 or PFLQ8_RS21515) | -
3-hydroxyacyl-CoA dehydratase (3-hydroxydodecanoyl-CoA) | (S)-3-Hydroxydodecanoyl-CoA ⇌ trans-Dodec-2-enoyl-CoA + H2O | cytoplasm | 4.2.1.17 | PFLQ8_RS19330 or PFLQ8_RS06090 or PFLQ8_RS26650 | -
3-hydroxyacyl-CoA dehydrogenase (3-oxotetradecanoyl-CoA) | 3-Oxotetradecanoyl-CoA + H+ + NADH ⇌ (S)-3-Hydroxytetradecanoyl-CoA + NAD+ | cytoplasm | 1.1.1.35 | (PFLQ8_RS21515 or PFLQ8_RS08535) and (PFLQ8_RS19330 or PFLQ8_RS26650 or PFLQ8_RS08535 or PFLQ8_RS02130) | -
3-hydroxyacyl-CoA dehydratase (3-hydroxytetradecanoyl-CoA) | (S)-3-Hydroxytetradecanoyl-CoA ⇌ H2O + trans-Tetradec-2-enoyl-CoA | cytoplasm | 4.2.1.17 | PFLQ8_RS06090 or PFLQ8_RS26650 or PFLQ8_RS19330 | -
3-hydroxyacyl-CoA dehydrogenase (3-oxohexadecanoyl-CoA) | 3-oxopalmitoyl-CoA(4-) + H+ + NADH ⇌ (S)-3-Hydroxyhexadecanoyl-CoA + NAD+ | cytoplasm | 1.1.1.35 | (PFLQ8_RS08535 or PFLQ8_RS21515) and (PFLQ8_RS26650 or PFLQ8_RS08535 or PFLQ8_RS02130 or PFLQ8_RS19330) | -
3-hydroxyacyl-CoA dehydratase (3-hydroxyhexadecanoyl-CoA) | (S)-3-Hydroxyhexadecanoyl-CoA ⇌ H2O + trans-Hexadec-2-enoyl-CoA | cytoplasm | 4.2.1.17 | PFLQ8_RS26650 or PFLQ8_RS06090 or PFLQ8_RS19330 | -
3-hydroxyadipyl-CoA dehydrogenase (NADH) | (3S)-3-Hydroxyadipyl-CoA + NAD+ → H+ + NADH + 3-Oxoadipyl-CoA | cytoplasm | 1.1.1.35 | (PFLQ8_RS19330 or PFLQ8_RS26650 or PFLQ8_RS08535 or PFLQ8_RS02130) and (PFLQ8_RS08535 or PFLQ8_RS21515) | -
beta-ketoacyl-ACP synthase | Acetyl-ACP + H+ + Malonyl-[acyl-carrier protein] → acyl carrier protein + Acetoacetyl-ACP + CO2 | cytoplasm | 2.3.1.41 | ((PFLQ8_RS21130 or PFLQ8_RS20755) and (PFLQ8_RS08310 or PFLQ8_RS13195)) or PFLQ8_RS07915 | -
3-oxoacyl-[acyl-carrier-protein] reductase (n-C4:0) | Acetoacetyl-ACP + H+ + NADPH ⇌ (3R)-3-Hydroxyacyl-[acyl-carrier protein] + NADP+ | cytoplasm | 1.1.1.100 | PFLQ8_RS13955 or PFLQ8_RS12525 or PFLQ8_RS06615 or PFLQ8_RS08300 or PFLQ8_RS24805 or PFLQ8_RS28695 or PFLQ8_RS11150 or PFLQ8_RS16705 or PFLQ8_RS13310 or PFLQ8_RS26500 or PFLQ8_RS17505 | -
3-hydroxyacyl-[acyl-carrier-protein] dehydratase (n-C4:0) | (3R)-3-Hydroxyacyl-[acyl-carrier protein] → But-2-enoyl-[acyl-carrier protein] + H2O | cytoplasm | 4.2.1.59 | - | -
enoyl-[acyl-carrier-protein] reductase (NADH) (n-C4:0) | But-2-enoyl-[acyl-carrier protein] + H+ + NADH → Butyryl-ACP (n-C4:0ACP) + NAD+ | cytoplasm | 1.3.1.9 | PFLQ8_RS12005 | -
3-oxoacyl-[acyl-carrier-protein] synthase (n-C6:0) | Butyryl-ACP (n-C4:0ACP) + H+ + Malonyl-[acyl-carrier protein] → 3-Oxohexanoyl-[acyl-carrier protein] + acyl carrier protein + CO2 | cytoplasm | 2.3.1.41 | ((PFLQ8_RS08310 or PFLQ8_RS13195) and (PFLQ8_RS21130 or PFLQ8_RS20755)) or PFLQ8_RS07915 | -
3-oxoacyl-[acyl-carrier-protein] reductase (n-C6:0) | 3-Oxohexanoyl-[acyl-carrier protein] + H+ + NADPH ⇌ (R)-3-Hydroxyhexanoyl-[acyl-carrier protein] + NADP+ | cytoplasm | 1.1.1.100 | PFLQ8_RS11150 or PFLQ8_RS17505 or PFLQ8_RS16705 or PFLQ8_RS13310 or PFLQ8_RS26500 or PFLQ8_RS08300 or PFLQ8_RS06615 or PFLQ8_RS12525 or PFLQ8_RS13955 or PFLQ8_RS28695 or PFLQ8_RS24805 | -
3-hydroxyacyl-[acyl-carrier-protein] dehydratase (n-C6:0) | (R)-3-Hydroxyhexanoyl-[acyl-carrier protein] → H2O + trans-Hex-2-enoyl-[acyl-carrier protein] | cytoplasm | 4.2.1.59 | - | -
enoyl-[acyl-carrier-protein] reductase (NADH) (n-C6:0) | H+ + NADH + trans-Hex-2-enoyl-[acyl-carrier protein] → Hexanoyl-ACP (n-C6:0ACP) + NAD+ | cytoplasm | 1.3.1.9 | PFLQ8_RS12005 | -
3-oxoacyl-[acyl-carrier-protein] synthase (n-C8:0) | H+ + Hexanoyl-ACP (n-C6:0ACP) + Malonyl-[acyl-carrier protein] → 3-Oxooctanoyl-[acyl-carrier protein] + acyl carrier protein + CO2 | cytoplasm | 2.3.1.41 | ((PFLQ8_RS21130 or PFLQ8_RS20755) and (PFLQ8_RS08310 or PFLQ8_RS13195)) or PFLQ8_RS07915 | -
3-oxoacyl-[acyl-carrier-protein] reductase (n-C8:0) | 3-Oxooctanoyl-[acyl-carrier protein] + H+ + NADPH ⇌ (R)-3-Hydroxyoctanoyl-[acyl-carrier protein] + NADP+ | cytoplasm | 1.1.1.100 | PFLQ8_RS11150 or PFLQ8_RS16705 or PFLQ8_RS13310 or PFLQ8_RS26500 or PFLQ8_RS17505 or PFLQ8_RS12525 or PFLQ8_RS06615 or PFLQ8_RS13955 or PFLQ8_RS08300 or PFLQ8_RS28695 or PFLQ8_RS24805 | -
3-hydroxyacyl-[acyl-carrier-protein] dehydratase (n-C8:0) | (R)-3-Hydroxyoctanoyl-[acyl-carrier protein] → H2O + trans-Oct-2-enoyl-[acyl-carrier protein] | cytoplasm | 4.2.1.59 | - | -
enoyl-[acyl-carrier-protein] reductase (NADH) (n-C8:0) | H+ + NADH + trans-Oct-2-enoyl-[acyl-carrier protein] → NAD+ + Octanoyl-ACP (n-C8:0ACP) | cytoplasm | 1.3.1.9 | PFLQ8_RS12005 | -
3-oxoacyl-[acyl-carrier-protein] synthase (n-C10:0) | H+ + Malonyl-[acyl-carrier protein] + Octanoyl-ACP (n-C8:0ACP) → 3-Oxodecanoyl-[acyl-carrier protein] + acyl carrier protein + CO2 | cytoplasm | 2.3.1.41 | ((PFLQ8_RS08310 or PFLQ8_RS13195) and (PFLQ8_RS21130 or PFLQ8_RS20755)) or PFLQ8_RS07915 | -
3-oxoacyl-[acyl-carrier-protein] reductase (n-C10:0) | 3-Oxodecanoyl-[acyl-carrier protein] + H+ + NADPH ⇌ (R)-3-Hydroxydecanoyl-[acyl-carrier protein] + NADP+ | cytoplasm | 1.1.1.100 | PFLQ8_RS13955 or PFLQ8_RS12525 or PFLQ8_RS06615 or PFLQ8_RS08300 or PFLQ8_RS24805 or PFLQ8_RS28695 or PFLQ8_RS11150 or PFLQ8_RS13310 or PFLQ8_RS16705 or PFLQ8_RS26500 or PFLQ8_RS17505 | -
3-hydroxyacyl-[acyl-carrier-protein] dehydratase (n-C10:0) | (R)-3-Hydroxydecanoyl-[acyl-carrier protein] → H2O + trans-Dec-2-enoyl-[acyl-carrier protein] | cytoplasm | 4.2.1.59 | - | -
enoyl-[acyl-carrier-protein] reductase (NADH) (n-C10:0) | H+ + NADH + trans-Dec-2-enoyl-[acyl-carrier protein] → Decanoyl-ACP (n-C10:0ACP) + NAD+ | cytoplasm | 1.3.1.9 | PFLQ8_RS12005 | -
3-oxoacyl-[acyl-carrier-protein] synthase (n-C12:0) | Decanoyl-ACP (n-C10:0ACP) + H+ + Malonyl-[acyl-carrier protein] → 3-Oxododecanoyl-[acyl-carrier protein] + acyl carrier protein + CO2 | cytoplasm | 2.3.1.41 | ((PFLQ8_RS08310 or PFLQ8_RS13195) and (PFLQ8_RS21130 or PFLQ8_RS20755)) or PFLQ8_RS07915 | -
3-oxoacyl-[acyl-carrier-protein] reductase (n-C12:0) | 3-Oxododecanoyl-[acyl-carrier protein] + H+ + NADPH ⇌ (R)-3-Hydroxydodecanoyl-[acyl-carrier protein] + NADP+ | cytoplasm | 1.1.1.100 | PFLQ8_RS26500 or PFLQ8_RS13310 or PFLQ8_RS16705 or PFLQ8_RS17505 or PFLQ8_RS11150 or PFLQ8_RS24805 or PFLQ8_RS28695 or PFLQ8_RS13955 or PFLQ8_RS06615 or PFLQ8_RS12525 or PFLQ8_RS08300 | -
3-hydroxyacyl-[acyl-carrier-protein] dehydratase (n-C12:0) | (R)-3-Hydroxydodecanoyl-[acyl-carrier protein] → H2O + trans-Dodec-2-enoyl-[acyl-carrier protein] | cytoplasm | 4.2.1.59 | - | -
enoyl-[acyl-carrier-protein] reductase (NADH) (n-C12:0) | H+ + NADH + trans-Dodec-2-enoyl-[acyl-carrier protein] → Dodecanoyl-ACP (n-C12:0ACP) + NAD+ | cytoplasm | 1.3.1.9 | PFLQ8_RS12005 | -
3-oxoacyl-[acyl-carrier-protein] synthase (n-C14:0) | Dodecanoyl-ACP (n-C12:0ACP) + H+ + Malonyl-[acyl-carrier protein] → 3-Oxotetradecanoyl-[acyl-carrier protein] + acyl carrier protein + CO2 | cytoplasm | 2.3.1.41 | ((PFLQ8_RS21130 or PFLQ8_RS20755) and (PFLQ8_RS08310 or PFLQ8_RS13195)) or PFLQ8_RS07915 | -
3-oxoacyl-[acyl-carrier-protein] reductase (n-C14:0) | 3-Oxotetradecanoyl-[acyl-carrier protein] + H+ + NADPH ⇌ (R)-3-Hydroxytetradecanoyl-[acyl-carrier protein] + NADP+ | cytoplasm | 1.1.1.100 | PFLQ8_RS13955 or PFLQ8_RS12525 or PFLQ8_RS06615 or PFLQ8_RS08300 or PFLQ8_RS24805 or PFLQ8_RS28695 or PFLQ8_RS11150 or PFLQ8_RS13310 or PFLQ8_RS16705 or PFLQ8_RS26500 or PFLQ8_RS17505 | -
3-hydroxyacyl-[acyl-carrier-protein] dehydratase (n-C14:0) | (R)-3-Hydroxytetradecanoyl-[acyl-carrier protein] → H2O + trans-Tetradec-2-enoyl-[acyl-carrier protein] | cytoplasm | 4.2.1.59 | - | -
enoyl-[acyl-carrier-protein] reductase (NADH) (n-C14:0) | H+ + NADH + trans-Tetradec-2-enoyl-[acyl-carrier protein] → Myristoyl-ACP (n-C14:0ACP) + NAD+ | cytoplasm | 1.3.1.9 | PFLQ8_RS12005 | -
3-oxoacyl-[acyl-carrier-protein] synthase (n-C16:0) | H+ + Malonyl-[acyl-carrier protein] + Myristoyl-ACP (n-C14:0ACP) → 3-Oxohexadecanoyl-[acyl-carrier protein] + acyl carrier protein + CO2 | cytoplasm | 2.3.1.41 | ((PFLQ8_RS13195 or PFLQ8_RS08310) and (PFLQ8_RS20755 or PFLQ8_RS21130)) or PFLQ8_RS07915 | -
3-oxoacyl-[acyl-carrier-protein] reductase (n-C16:0) | 3-Oxohexadecanoyl-[acyl-carrier protein] + H+ + NADPH ⇌ R-3-hydroxypalmitoyl-[acyl-carrier protein] + NADP+ | cytoplasm | 1.1.1.100 | PFLQ8_RS17505 or PFLQ8_RS26500 or PFLQ8_RS13310 or PFLQ8_RS16705 or PFLQ8_RS11150 or PFLQ8_RS24805 or PFLQ8_RS28695 or PFLQ8_RS08300 or PFLQ8_RS13955 or PFLQ8_RS06615 or PFLQ8_RS12525 | -
3-hydroxyacyl-[acyl-carrier-protein] dehydratase (n-C16:0) | R-3-hydroxypalmitoyl-[acyl-carrier protein] → H2O + trans-Hexadec-2-enoyl-[acyl-carrier protein] | cytoplasm | 4.2.1.59 | - | -
enoyl-[acyl-carrier-protein] reductase (NADH) (n-C16:0) | H+ + NADH + trans-Hexadec-2-enoyl-[acyl-carrier protein] → NAD+ + Palmitoyl-ACP (n-C16:0ACP) | cytoplasm | 1.3.1.9 | PFLQ8_RS12005 | -
3-oxoacyl-[acyl-carrier-protein] synthase (n-C18:0) | H+ + Malonyl-[acyl-carrier protein] + Palmitoyl-ACP (n-C16:0ACP) → 3-Oxooctadecanoyl-[acyl-carrier protein] + acyl carrier protein + CO2 | cytoplasm | 2.3.1.41 | (PFLQ8_RS08310 or PFLQ8_RS13195) and (PFLQ8_RS20755 or PFLQ8_RS21130) | -
3-oxoacyl-[acyl-carrier-protein] reductase (n-C18:0) | 3-Oxooctadecanoyl-[acyl-carrier protein] + H+ + NADPH ⇌ (R)-3-Hydroxyoctadecanoyl-[acyl-carrier protein] + NADP+ | cytoplasm | 1.1.1.100 | PFLQ8_RS12525 or PFLQ8_RS06615 or PFLQ8_RS13955 or PFLQ8_RS08300 or PFLQ8_RS28695 or PFLQ8_RS24805 or PFLQ8_RS11150 or PFLQ8_RS13310 or PFLQ8_RS16705 or PFLQ8_RS26500 or PFLQ8_RS17505 | -
3-hydroxyacyl-[acyl-carrier-protein] dehydratase (n-C18:0) | (R)-3-Hydroxyoctadecanoyl-[acyl-carrier protein] → H2O + trans-octadec-2-enoyl-[acyl-carrier protein] | cytoplasm | 4.2.1.59 | - | -
enoyl-[acyl-carrier-protein] reductase (NADH) (n-C18:0) | H+ + NADH + trans-octadec-2-enoyl-[acyl-carrier protein] → NAD+ + Octadecanoyl-ACP (n-C18:0ACP) | cytoplasm | 1.3.1.9 | PFLQ8_RS12005 | -

Genes: PFLQ8_RS13955, PFLQ8_RS12525, PFLQ8_RS06615, PFLQ8_RS08300, PFLQ8_RS24805, PFLQ8_RS28695, PFLQ8_RS11150, PFLQ8_RS13310, PFLQ8_RS16705, PFLQ8_RS26500, PFLQ8_RS17505, PFLQ8_RS08310, PFLQ8_RS13195, PFLQ8_RS21130, PFLQ8_RS20755, PFLQ8_RS07915, PFLQ8_RS12005, PFLQ8_RS19330, PFLQ8_RS26650, PFLQ8_RS06090, PFLQ8_RS13850, PFLQ8_RS21515, PFLQ8_RS08535, PFLQ8_RS16465, PFLQ8_RS29840, PFLQ8_RS21965, PFLQ8_RS15470, PFLQ8_RS16040, PFLQ8_RS19730, PFLQ8_RS16475, PFLQ8_RS21970, PFLQ8_RS16455, PFLQ8_RS18590, PFLQ8_RS02130